Transport in an organism or community that the file does not name (part 2 of 3)
Subsystem of unknown_taxon_SEED_model (freiburgermsu/CommScores), a genome-scale metabolic model of an organism or community that the file does not name. It holds 233 reactions and 622 genes.
The model file names no subsystems; reactions are grouped by the subsystem or pathway that their identifiers have in BiGG, VMH, KEGG or MetaCyc, so a group may be only a fragment of its pathway.

- H+ [extracellular] + Glucuronate [extracellular] <-> H+ [cytosol] + Glucuronate [cytosol]. D glucuronate transport via proton symport reversible (EC 2.A.1.14.-), encoded by Ecoli_S20_assembly.RAST.CDS.2203 or Ecoli_S20_assembly.RAST.CDS.2203_mRNA.
- H+ [extracellular] + XAN [extracellular] <-> H+ [cytosol] + XAN [cytosol]. Xanthine ion-coupled transport (EC 2.A.40.-.-), encoded by (Ecoli_S20_assembly.RAST.CDS.2315 or Ecoli_S20_assembly.RAST.CDS.2671) or Ecoli_S20_assembly.RAST.CDS.2315 or Ecoli_S20_assembly.RAST.CDS.2671.
- NADH [cytosol] + 4.5 H+ [cytosol] + Ubiquinone-8 [cytosol] -> NAD [cytosol] + 3.5 H+ [extracellular] + Ubiquinol-8 [cytosol]. NADH dehydrogenase (ubiquinone-8 & 3.5 protons) (EC 1.6.5.3), encoded by (Ecoli_S20_assembly.RAST.CDS.1606 or Ecoli_S20_assembly.RAST.CDS.1606_mRNA) and (Ecoli_S20_assembly.RAST.CDS.1617 or Ecoli_S20_assembly.RAST.CDS.1617_mRNA) and (Ecoli_S20_assembly.RAST.CDS.1610 or Ecoli_S20_assembly.RAST.CDS.1610_mRNA) and (Ecoli_S20_assembly.RAST.CDS.1608 or Ecoli_S20_assembly.RAST.CDS.1608_mRNA) and (Ecoli_S20_assembly.RAST.CDS.1615 or Ecoli_S20_assembly.RAST.CDS.1615_mRNA) and Ecoli_S20_assembly.RAST.CDS.1607 and (Ecoli_S20_assembly.RAST.CDS.1613 or Ecoli_S20_assembly.RAST.CDS.1613_mRNA) and Ecoli_S20_assembly.RAST.CDS.1607 and (Ecoli_S20_assembly.RAST.CDS.1614 or Ecoli_S20_assembly.RAST.CDS.1614_mRNA) and (Ecoli_S20_assembly.RAST.CDS.1616 or Ecoli_S20_assembly.RAST.CDS.1616_mRNA) and (Ecoli_S20_assembly.RAST.CDS.1611 or Ecoli_S20_assembly.RAST.CDS.1611_mRNA) and (Ecoli_S20_assembly.RAST.CDS.1609 or Ecoli_S20_assembly.RAST.CDS.1609_mRNA) and (Ecoli_S20_assembly.RAST.CDS.1612 or Ecoli_S20_assembly.RAST.CDS.1612_mRNA) and (Ecoli_S20_assembly.RAST.CDS.1605 or Ecoli_S20_assembly.RAST.CDS.1605_mRNA).
- H+ [extracellular] + L-Asparagine [extracellular] <-> H+ [cytosol] + L-Asparagine [cytosol]. L-asparagine transport in via proton symport, encoded by Ecoli_S20_assembly.RAST.CDS.3709 or Ecoli_S20_assembly.RAST.CDS.3709_mRNA.
- H+ [extracellular] + Allantoin [extracellular] <-> H+ [cytosol] + Allantoin [cytosol]. allantoin transport in via proton symport, encoded by Ecoli_S20_assembly.RAST.CDS.4106 or Ecoli_S20_assembly.RAST.CDS.4106_mRNA.
- H2O [cytosol] + ATP [cytosol] + L-Arabinose [extracellular] -> ADP [cytosol] + Phosphate [cytosol] + H+ [cytosol] + L-Arabinose [cytosol]. L arabinose transport via ABC system, encoded by (Ecoli_S20_assembly.RAST.CDS.15 or Ecoli_S20_assembly.RAST.CDS.15_mRNA) and (Ecoli_S20_assembly.RAST.CDS.14 or Ecoli_S20_assembly.RAST.CDS.14_mRNA) and (Ecoli_S20_assembly.RAST.CDS.16 or Ecoli_S20_assembly.RAST.CDS.16_mRNA).
- H2O [cytosol] + ATP [cytosol] + Amylotriose [extracellular] -> ADP [cytosol] + Phosphate [cytosol] + H+ [cytosol] + Amylotriose [cytosol]. ATP phosphohydrolase disaccharide importing (EC 3.6.3.18), encoded by (Ecoli_S20_assembly.RAST.CDS.1196 or Ecoli_S20_assembly.RAST.CDS.1196_mRNA) and (Ecoli_S20_assembly.RAST.CDS.1197 or Ecoli_S20_assembly.RAST.CDS.1197_mRNA).
- H+ [extracellular] + D-Galacturonate [extracellular] <-> H+ [cytosol] + D-Galacturonate [cytosol]. D galacturonate transport via proton symport reversible (EC 2.A.1.14.-), encoded by Ecoli_S20_assembly.RAST.CDS.2203 or Ecoli_S20_assembly.RAST.CDS.2203_mRNA.
- H2O [cytosol] + ATP [cytosol] + Heme [extracellular] -> ADP [cytosol] + Phosphate [cytosol] + Heme [cytosol] + H+ [cytosol]. Heme transport via ABC system, encoded by ((Ecoli_S20_assembly.RAST.CDS.1697 or Ecoli_S20_assembly.RAST.CDS.1697_mRNA) and (Ecoli_S20_assembly.RAST.CDS.1700 or Ecoli_S20_assembly.RAST.CDS.1700_mRNA) and (Ecoli_S20_assembly.RAST.CDS.1698 or Ecoli_S20_assembly.RAST.CDS.1698_mRNA)) or (Ecoli_S20_assembly.RAST.CDS.1699 or Ecoli_S20_assembly.RAST.CDS.1699_mRNA).
- H+ [extracellular] + D-Alanine [extracellular] <-> H+ [cytosol] + D-Alanine [cytosol]. D alanine transport via proton symport (EC 2.A.3.1.-), encoded by Ecoli_S20_assembly.RAST.CDS.1013 or Ecoli_S20_assembly.RAST.CDS.1013_mRNA.
- H+ [extracellular] + Cytosine [extracellular] <-> H+ [cytosol] + Cytosine [cytosol]. cytosine transport in via proton symport, encoded by Ecoli_S20_assembly.RAST.CDS.3670 or Ecoli_S20_assembly.RAST.CDS.3670_mRNA.
- H2O [cytosol] + ATP [cytosol] + L-Aspartate [extracellular] -> ADP [cytosol] + Phosphate [cytosol] + L-Aspartate [cytosol] + H+ [cytosol]. ATP phosphohydrolase polar amino acid importing (EC 3.6.3.21), encoded by (Ecoli_S20_assembly.RAST.CDS.3437 or Ecoli_S20_assembly.RAST.CDS.3437_mRNA) and (Ecoli_S20_assembly.RAST.CDS.3436 or Ecoli_S20_assembly.RAST.CDS.3436_mRNA) and (Ecoli_S20_assembly.RAST.CDS.3439 or Ecoli_S20_assembly.RAST.CDS.3439_mRNA) and (Ecoli_S20_assembly.RAST.CDS.3768 or Ecoli_S20_assembly.RAST.CDS.3768_mRNA) and (Ecoli_S20_assembly.RAST.CDS.3438 or Ecoli_S20_assembly.RAST.CDS.3438_mRNA).
- H2O [cytosol] + ATP [cytosol] + Maltose [extracellular] -> ADP [cytosol] + Phosphate [cytosol] + H+ [cytosol] + Maltose [cytosol]. Maltose-ABC transport (EC 3.6.3.18, 3.6.3.19, 3.A.1.1.-), encoded by ((Ecoli_S20_assembly.RAST.CDS.1196 or Ecoli_S20_assembly.RAST.CDS.1196_mRNA) and (Ecoli_S20_assembly.RAST.CDS.1197 or Ecoli_S20_assembly.RAST.CDS.1197_mRNA)) or ((Ecoli_S20_assembly.RAST.CDS.1200 or Ecoli_S20_assembly.RAST.CDS.1200_mRNA) and (Ecoli_S20_assembly.RAST.CDS.1199 or Ecoli_S20_assembly.RAST.CDS.1199_mRNA) and (Ecoli_S20_assembly.RAST.CDS.1201 or Ecoli_S20_assembly.RAST.CDS.1201_mRNA)) or (Ecoli_S20_assembly.RAST.CDS.4472 and Ecoli_S20_assembly.RAST.CDS.4472).
- H+ [extracellular] + Acetoacetate [extracellular] <-> H+ [cytosol] + Acetoacetate [cytosol]. acetoacetate transport via proton symport, encoded by Ecoli_S20_assembly.RAST.CDS.1674 or Ecoli_S20_assembly.RAST.CDS.1674_mRNA.
- H+ [extracellular] + Butyrate [extracellular] <-> H+ [cytosol] + Butyrate [cytosol]. Butyrate transport via proton symport reversible, encoded by Ecoli_S20_assembly.RAST.CDS.1674 or Ecoli_S20_assembly.RAST.CDS.1674_mRNA.
- H+ [extracellular] + L-Lactate [extracellular] <-> H+ [cytosol] + L-Lactate [cytosol]. L-lactate reversible transport via proton symport, encoded by Ecoli_S20_assembly.RAST.CDS.2264 or Ecoli_S20_assembly.RAST.CDS.2264_mRNA.
- H2O [cytosol] + ATP [cytosol] + L-Glutamate [extracellular] -> ADP [cytosol] + Phosphate [cytosol] + L-Glutamate [cytosol] + H+ [cytosol]. ATP phosphohydrolase polar amino acid importing (EC 3.6.3.21), encoded by (Ecoli_S20_assembly.RAST.CDS.3437 or Ecoli_S20_assembly.RAST.CDS.3437_mRNA) and (Ecoli_S20_assembly.RAST.CDS.3768 or Ecoli_S20_assembly.RAST.CDS.3768_mRNA) and (Ecoli_S20_assembly.RAST.CDS.3439 or Ecoli_S20_assembly.RAST.CDS.3439_mRNA) and (Ecoli_S20_assembly.RAST.CDS.3436 or Ecoli_S20_assembly.RAST.CDS.3436_mRNA) and (Ecoli_S20_assembly.RAST.CDS.3438 or Ecoli_S20_assembly.RAST.CDS.3438_mRNA).
- H2O [cytosol] + ATP [cytosol] + Isethionate [extracellular] -> ADP [cytosol] + Phosphate [cytosol] + H+ [cytosol] + Isethionate [cytosol]. Isethionate transport via ABC system, encoded by (Ecoli_S20_assembly.RAST.CDS.442 or Ecoli_S20_assembly.RAST.CDS.442_mRNA) and (Ecoli_S20_assembly.RAST.CDS.445 or Ecoli_S20_assembly.RAST.CDS.445_mRNA) and (Ecoli_S20_assembly.RAST.CDS.444 or Ecoli_S20_assembly.RAST.CDS.444_mRNA).
- H2O [cytosol] + ATP [cytosol] + butanesulfonate [extracellular] -> ADP [cytosol] + Phosphate [cytosol] + H+ [cytosol] + butanesulfonate [cytosol]. butanesulfonate transport via ABC system, encoded by (Ecoli_S20_assembly.RAST.CDS.444 or Ecoli_S20_assembly.RAST.CDS.444_mRNA) or (Ecoli_S20_assembly.RAST.CDS.445 or Ecoli_S20_assembly.RAST.CDS.445_mRNA) or (Ecoli_S20_assembly.RAST.CDS.442 or Ecoli_S20_assembly.RAST.CDS.442_mRNA).
- H2O [cytosol] + ATP [cytosol] + BET [extracellular] -> ADP [cytosol] + Phosphate [cytosol] + H+ [cytosol] + BET [cytosol]. Glycine betaine transport via ABC system (EC 3.A.1.12.-), encoded by (Ecoli_S20_assembly.RAST.CDS.2988 or Ecoli_S20_assembly.RAST.CDS.2988_mRNA) and Ecoli_S20_assembly.RAST.CDS.1412 and (Ecoli_S20_assembly.RAST.CDS.2986 or Ecoli_S20_assembly.RAST.CDS.2986_mRNA) and (Ecoli_S20_assembly.RAST.CDS.2987 or Ecoli_S20_assembly.RAST.CDS.2987_mRNA) and Ecoli_S20_assembly.RAST.CDS.1413 and Ecoli_S20_assembly.RAST.CDS.1411 and (Ecoli_S20_assembly.RAST.CDS.2985 or Ecoli_S20_assembly.RAST.CDS.2985_mRNA).
- H+ [extracellular] + BET [extracellular] <-> H+ [cytosol] + BET [cytosol]. Glycine betaine transport via proton symport reversible (EC 2.A.1.6.-), encoded by (Ecoli_S20_assembly.RAST.CDS.1110 or Ecoli_S20_assembly.RAST.CDS.1110_mRNA) or (Ecoli_S20_assembly.RAST.CDS.117 or Ecoli_S20_assembly.RAST.CDS.117_mRNA).
- Phosphate [cytosol] + H+ [cytosol] -> Phosphate [extracellular] + H+ [extracellular]. Inorganic phosphate transporter (EC 2.A.20.-.-), encoded by Ecoli_S20_assembly.RAST.CDS.3874 or Ecoli_S20_assembly.RAST.CDS.3874_mRNA or Ecoli_S20_assembly.RAST.CDS.4347 or Ecoli_S20_assembly.RAST.CDS.4347_mRNA.
- L-Tryptophan [extracellular] + H+ [extracellular] <-> L-Tryptophan [cytosol] + H+ [cytosol]. L-tryptophan transport in via proton symport (EC 2.A.3.1.-), encoded by (Ecoli_S20_assembly.RAST.CDS.2134 or Ecoli_S20_assembly.RAST.CDS.2134_mRNA) or (Ecoli_S20_assembly.RAST.CDS.1986 or Ecoli_S20_assembly.RAST.CDS.1986_mRNA) or (Ecoli_S20_assembly.RAST.CDS.2372 or Ecoli_S20_assembly.RAST.CDS.2372_mRNA).
- Formate [extracellular] + H+ [extracellular] <-> Formate [cytosol] + H+ [cytosol]. formate transport in via proton symport, encoded by Ecoli_S20_assembly.RAST.CDS.1797 or Ecoli_S20_assembly.RAST.CDS.1797_mRNA or Ecoli_S20_assembly.RAST.CDS.476 or Ecoli_S20_assembly.RAST.CDS.476_mRNA.
- Formate [cytosol] + 3 H+ [cytosol] + 2 Cytochrome c3+ [cytosol] -> CO2 [cytosol] + H+ [extracellular] + 2 Cytochrome c2+ [cytosol]. sul00010 c, encoded by (Ecoli_S20_assembly.RAST.CDS.2902 or Ecoli_S20_assembly.RAST.CDS.2902_mRNA) and (Ecoli_S20_assembly.RAST.CDS.1145 or Ecoli_S20_assembly.RAST.CDS.1146) and (Ecoli_S20_assembly.RAST.CDS.3332 or Ecoli_S20_assembly.RAST.CDS.3332_mRNA) and (Ecoli_S20_assembly.RAST.CDS.2898 or Ecoli_S20_assembly.RAST.CDS.2899) and (Ecoli_S20_assembly.RAST.CDS.2900 or Ecoli_S20_assembly.RAST.CDS.2900_mRNA).
- 3 H+ [extracellular] + Nitrate [cytosol] + Cytochrome c2+ [cytosol] -> H2O [cytosol] + Nitrite [cytosol] + Cytochrome c3+ [cytosol]. Nitrate reductase cytochrome-c type (2 protons translocated), encoded by (Ecoli_S20_assembly.RAST.CDS.3340 or Ecoli_S20_assembly.RAST.CDS.3340_mRNA or Ecoli_S20_assembly.RAST.CDS.841 or Ecoli_S20_assembly.RAST.CDS.841_mRNA) and (Ecoli_S20_assembly.RAST.CDS.3341 or Ecoli_S20_assembly.RAST.CDS.3341_mRNA or Ecoli_S20_assembly.RAST.CDS.842 or Ecoli_S20_assembly.RAST.CDS.842_mRNA) and (Ecoli_S20_assembly.RAST.CDS.3342 or Ecoli_S20_assembly.RAST.CDS.3342_mRNA or Ecoli_S20_assembly.RAST.CDS.843 or Ecoli_S20_assembly.RAST.CDS.843_mRNA) and Ecoli_S20_assembly.RAST.CDS.1692 and (Ecoli_S20_assembly.RAST.CDS.3343 or Ecoli_S20_assembly.RAST.CDS.3343_mRNA or Ecoli_S20_assembly.RAST.CDS.844 or Ecoli_S20_assembly.RAST.CDS.844_mRNA) and (Ecoli_S20_assembly.RAST.CDS.1695 or Ecoli_S20_assembly.RAST.CDS.1695_mRNA).
- H2O [cytosol] + ATP [cytosol] + Sulfate [extracellular] -> ADP [cytosol] + Phosphate [cytosol] + Sulfate [cytosol] + H+ [cytosol]. sulfate transporting ATPase (EC 3.6.3.25), encoded by (Ecoli_S20_assembly.RAST.CDS.1716 or Ecoli_S20_assembly.RAST.CDS.1716_mRNA) or ((Ecoli_S20_assembly.RAST.CDS.1727 or Ecoli_S20_assembly.RAST.CDS.1727_mRNA) and (Ecoli_S20_assembly.RAST.CDS.1726 or Ecoli_S20_assembly.RAST.CDS.1726_mRNA) and (Ecoli_S20_assembly.RAST.CDS.1725 or Ecoli_S20_assembly.RAST.CDS.1725_mRNA) and (Ecoli_S20_assembly.RAST.CDS.1728 or Ecoli_S20_assembly.RAST.CDS.1728_mRNA)).
- H+ [cytosol] + Na+ [extracellular] <-> H+ [extracellular] + Na+ [cytosol]. Proton sodium antiport, encoded by (Ecoli_S20_assembly.RAST.CDS.4478 or Ecoli_S20_assembly.RAST.CDS.4478_mRNA) or (Ecoli_S20_assembly.RAST.CDS.2100 or Ecoli_S20_assembly.RAST.CDS.2100_mRNA) or (Ecoli_S20_assembly.RAST.CDS.796 or Ecoli_S20_assembly.RAST.CDS.796_mRNA).
- H+ [extracellular] + Myristic acid [extracellular] <-> H+ [cytosol] + Myristic acid [cytosol]. Tetradecanoate transport via proton symport, encoded by Ecoli_S20_assembly.RAST.CDS.1546 or Ecoli_S20_assembly.RAST.CDS.1546_mRNA.
- H+ [extracellular] + D-Glucarate [extracellular] <-> H+ [cytosol] + D-Glucarate [cytosol]. D glucarate transport via proton symport reversible (EC 2.A.3.1.-), encoded by Ecoli_S20_assembly.RAST.CDS.1296 or Ecoli_S20_assembly.RAST.CDS.1296_mRNA or Ecoli_S20_assembly.RAST.CDS.2171.
- H2O [cytosol] + ATP [cytosol] + Phosphonate [extracellular] -> ADP [cytosol] + Phosphate [cytosol] + H+ [cytosol] + Phosphonate [cytosol]. phosphonate transporting ATPase (EC 3.6.3.28, 7.3.2.2), encoded by (Ecoli_S20_assembly.RAST.CDS.1118 or Ecoli_S20_assembly.RAST.CDS.1118_mRNA or Ecoli_S20_assembly.RAST.CDS.1119 or Ecoli_S20_assembly.RAST.CDS.1119_mRNA) and (Ecoli_S20_assembly.RAST.CDS.1116 or Ecoli_S20_assembly.RAST.CDS.1116_mRNA) and (Ecoli_S20_assembly.RAST.CDS.1117 or Ecoli_S20_assembly.RAST.CDS.1117_mRNA).
- Mn2+ [extracellular] + H+ [extracellular] -> Mn2+ [cytosol] + H+ [cytosol]. manganese transport in via proton symport (EC 2.A.55.-.-), encoded by Ecoli_S20_assembly.RAST.CDS.1497 or Ecoli_S20_assembly.RAST.CDS.1497_mRNA.
- H+ [extracellular] + Guanosine [extracellular] <-> H+ [cytosol] + Guanosine [cytosol]. Guanosine ion-coupled transport, encoded by Ecoli_S20_assembly.RAST.CDS.2587 or Ecoli_S20_assembly.RAST.CDS.2587_mRNA.
- H2O [cytosol] + ATP [cytosol] + L-Methionine S-oxide [extracellular] -> ADP [cytosol] + Phosphate [cytosol] + H+ [cytosol] + L-Methionine S-oxide [cytosol]. L-methionine S-oxide transport via ABC system, encoded by (Ecoli_S20_assembly.RAST.CDS.2076 or Ecoli_S20_assembly.RAST.CDS.2076_mRNA) and (Ecoli_S20_assembly.RAST.CDS.2075 or Ecoli_S20_assembly.RAST.CDS.2075_mRNA).
- 2-Oxoglutarate [extracellular] + H+ [extracellular] <-> 2-Oxoglutarate [cytosol] + H+ [cytosol]. Transport of a ketoglutarate extracellular (EC 2.A.1.6.-), encoded by Ecoli_S20_assembly.RAST.CDS.1896 or Ecoli_S20_assembly.RAST.CDS.1896_mRNA.
- H+ [extracellular] + Aminoethanol [extracellular] <-> H+ [cytosol] + Aminoethanol [cytosol]. ethanolamine transport in/out via proton symport (EC 2.A.3.5.-), encoded by Ecoli_S20_assembly.RAST.CDS.1756 or Ecoli_S20_assembly.RAST.CDS.1756_mRNA.
- H+ [extracellular] + D-Malate [extracellular] <-> H+ [cytosol] + D-Malate [cytosol]. D-malate transport in via proton symport, encoded by Ecoli_S20_assembly.RAST.CDS.3187 or Ecoli_S20_assembly.RAST.CDS.3187_mRNA.
- D-Glucose [extracellular] + Phosphoenolpyruvate [cytosol] -> Pyruvate [cytosol] + D-glucose-6-phosphate [cytosol]. D glucose transport via PEP Pyr PTS, encoded by (Ecoli_S20_assembly.RAST.CDS.1718 or Ecoli_S20_assembly.RAST.CDS.1718_mRNA) and (Ecoli_S20_assembly.RAST.CDS.1505 or Ecoli_S20_assembly.RAST.CDS.1505_mRNA or Ecoli_S20_assembly.RAST.CDS.1719 or Ecoli_S20_assembly.RAST.CDS.1719_mRNA or Ecoli_S20_assembly.RAST.CDS.2841 or Ecoli_S20_assembly.RAST.CDS.2841_mRNA) and Ecoli_S20_assembly.RAST.CDS.708 and (Ecoli_S20_assembly.RAST.CDS.1720 or Ecoli_S20_assembly.RAST.CDS.1720_mRNA) and Ecoli_S20_assembly.RAST.CDS.1720 and (Ecoli_S20_assembly.RAST.CDS.2346 or Ecoli_S20_assembly.RAST.CDS.2347 or Ecoli_S20_assembly.RAST.CDS.305) and (Ecoli_S20_assembly.RAST.CDS.2442 or Ecoli_S20_assembly.RAST.CDS.2442_mRNA) and (Ecoli_S20_assembly.RAST.CDS.2346 or Ecoli_S20_assembly.RAST.CDS.2347 or Ecoli_S20_assembly.RAST.CDS.305) and Ecoli_S20_assembly.RAST.CDS.708.
- 2 Phosphate [cytosol] + D-glucose-6-phosphate [extracellular] <-> 2 Phosphate [extracellular] + D-glucose-6-phosphate [cytosol]. Glucose-6-phosphate transport via phosphate antiport, encoded by Ecoli_S20_assembly.RAST.CDS.2329 or Ecoli_S20_assembly.RAST.CDS.2329_mRNA.
- H+ [cytosol] + D-glucose-6-phosphate [cytosol] -> H+ [extracellular] + D-glucose-6-phosphate [extracellular]. D-Glucose 6-phosphate transport via proton symport, encoded by Ecoli_S20_assembly.RAST.CDS.2329 or Ecoli_S20_assembly.RAST.CDS.2329_mRNA.
- H2O [cytosol] + ATP [cytosol] + Fe(III)dicitrate [extracellular] -> ADP [cytosol] + Phosphate [cytosol] + H+ [cytosol] + Fe(III)dicitrate [cytosol]. Fe(III)dicitrate-ABC transport (EC 3.6.3.34, 7.2.2.r), encoded by (Ecoli_S20_assembly.RAST.CDS.2428 or Ecoli_S20_assembly.RAST.CDS.2428_mRNA) and (Ecoli_S20_assembly.RAST.CDS.2426 or Ecoli_S20_assembly.RAST.CDS.2426_mRNA).
- H+ [extracellular] + Nitrate [extracellular] -> H+ [cytosol] + Nitrate [cytosol]. nitrate transport in via proton symport, encoded by (Ecoli_S20_assembly.RAST.CDS.840 or Ecoli_S20_assembly.RAST.CDS.840_mRNA) or (Ecoli_S20_assembly.RAST.CDS.3339 or Ecoli_S20_assembly.RAST.CDS.3339_mRNA).
- H+ [extracellular] + Nitrate [cytosol] + Menaquinol 8 [cytosol] -> H2O [cytosol] + Nitrite [cytosol] + Menaquinone 8 [cytosol]. Nitrate reductase (Menaquinol-8) (periplasm), encoded by (Ecoli_S20_assembly.RAST.CDS.3340 or Ecoli_S20_assembly.RAST.CDS.3340_mRNA or Ecoli_S20_assembly.RAST.CDS.841 or Ecoli_S20_assembly.RAST.CDS.841_mRNA) and (Ecoli_S20_assembly.RAST.CDS.3341 or Ecoli_S20_assembly.RAST.CDS.3341_mRNA or Ecoli_S20_assembly.RAST.CDS.842 or Ecoli_S20_assembly.RAST.CDS.842_mRNA) and (Ecoli_S20_assembly.RAST.CDS.3342 or Ecoli_S20_assembly.RAST.CDS.3342_mRNA or Ecoli_S20_assembly.RAST.CDS.843 or Ecoli_S20_assembly.RAST.CDS.843_mRNA) and Ecoli_S20_assembly.RAST.CDS.1692 and (Ecoli_S20_assembly.RAST.CDS.3343 or Ecoli_S20_assembly.RAST.CDS.3343_mRNA or Ecoli_S20_assembly.RAST.CDS.844 or Ecoli_S20_assembly.RAST.CDS.844_mRNA).
- H+ [extracellular] + Nitrate [cytosol] + Ubiquinol-8 [cytosol] -> H2O [cytosol] + Nitrite [cytosol] + Ubiquinone-8 [cytosol]. Nitrate reductase (Ubiquinol-8) (periplasm) (EC 1.7.99.4), encoded by (Ecoli_S20_assembly.RAST.CDS.3340 or Ecoli_S20_assembly.RAST.CDS.3340_mRNA or Ecoli_S20_assembly.RAST.CDS.841 or Ecoli_S20_assembly.RAST.CDS.841_mRNA) and (Ecoli_S20_assembly.RAST.CDS.1696 or Ecoli_S20_assembly.RAST.CDS.1696_mRNA) and (Ecoli_S20_assembly.RAST.CDS.3341 or Ecoli_S20_assembly.RAST.CDS.3341_mRNA or Ecoli_S20_assembly.RAST.CDS.842 or Ecoli_S20_assembly.RAST.CDS.842_mRNA) and (Ecoli_S20_assembly.RAST.CDS.1693 or Ecoli_S20_assembly.RAST.CDS.1693_mRNA) and (Ecoli_S20_assembly.RAST.CDS.3342 or Ecoli_S20_assembly.RAST.CDS.3342_mRNA or Ecoli_S20_assembly.RAST.CDS.843 or Ecoli_S20_assembly.RAST.CDS.843_mRNA) and Ecoli_S20_assembly.RAST.CDS.1692 and (Ecoli_S20_assembly.RAST.CDS.3343 or Ecoli_S20_assembly.RAST.CDS.3343_mRNA or Ecoli_S20_assembly.RAST.CDS.844 or Ecoli_S20_assembly.RAST.CDS.844_mRNA) and (Ecoli_S20_assembly.RAST.CDS.1694 or Ecoli_S20_assembly.RAST.CDS.1694_mRNA).
- Phosphate [extracellular] + 3 Na+ [extracellular] -> Phosphate [cytosol] + 3 Na+ [cytosol]. phosphate transport inout via three Na plus symporter (EC 2.A.58.-.-), encoded by Ecoli_S20_assembly.RAST.CDS.1215 or Ecoli_S20_assembly.RAST.CDS.1215_mRNA.
- H2O [cytosol] + ATP [cytosol] + L-Arginine [extracellular] -> ADP [cytosol] + Phosphate [cytosol] + L-Arginine [cytosol] + H+ [cytosol]. ATP phosphohydrolase polar amino acid importing (EC 3.6.3.21, 3.A.1.3.-), encoded by (Ecoli_S20_assembly.RAST.CDS.519 or Ecoli_S20_assembly.RAST.CDS.519_mRNA) and (Ecoli_S20_assembly.RAST.CDS.520 or Ecoli_S20_assembly.RAST.CDS.520_mRNA) and (Ecoli_S20_assembly.RAST.CDS.518 or Ecoli_S20_assembly.RAST.CDS.518_mRNA) and (Ecoli_S20_assembly.RAST.CDS.517 or Ecoli_S20_assembly.RAST.CDS.517_mRNA) and (Ecoli_S20_assembly.RAST.CDS.521 or Ecoli_S20_assembly.RAST.CDS.521_mRNA).
- H2O [cytosol] + ATP [cytosol] + D-Ribose [extracellular] -> ADP [cytosol] + Phosphate [cytosol] + H+ [cytosol] + D-Ribose [cytosol]. monosaccharide transporting ATPase (EC 3.6.3.17), encoded by (Ecoli_S20_assembly.RAST.CDS.2414 or Ecoli_S20_assembly.RAST.CDS.2414_mRNA) and (Ecoli_S20_assembly.RAST.CDS.2415 or Ecoli_S20_assembly.RAST.CDS.2415_mRNA) and (Ecoli_S20_assembly.RAST.CDS.2412 or Ecoli_S20_assembly.RAST.CDS.2412_mRNA) and (Ecoli_S20_assembly.RAST.CDS.2413 or Ecoli_S20_assembly.RAST.CDS.2413_mRNA).
- H+ [extracellular] + HYXN [extracellular] <-> H+ [cytosol] + HYXN [cytosol]. Hypoxanthine ion-coupled transport, encoded by (Ecoli_S20_assembly.RAST.CDS.2669 or Ecoli_S20_assembly.RAST.CDS.2669_mRNA) or (Ecoli_S20_assembly.RAST.CDS.1163 or Ecoli_S20_assembly.RAST.CDS.1163_mRNA).
- H2O [cytosol] + ATP [cytosol] + Sulfoacetate [extracellular] -> ADP [cytosol] + Phosphate [cytosol] + H+ [cytosol] + Sulfoacetate [cytosol]. sulfoacetate transport via ABC system, encoded by (Ecoli_S20_assembly.RAST.CDS.442 or Ecoli_S20_assembly.RAST.CDS.442_mRNA) and (Ecoli_S20_assembly.RAST.CDS.445 or Ecoli_S20_assembly.RAST.CDS.445_mRNA) and (Ecoli_S20_assembly.RAST.CDS.444 or Ecoli_S20_assembly.RAST.CDS.444_mRNA).
- Mg [cytosol] <-> Mg [extracellular]. magnesium transport in/out via permease (no H+) (EC 1.A.35.-.-), encoded by Ecoli_S20_assembly.RAST.CDS.3384 or Ecoli_S20_assembly.RAST.CDS.3384_mRNA.
- H+ [extracellular] + L-Fucose [extracellular] <-> H+ [cytosol] + L-Fucose [cytosol]. L fucose transport via proton symport, encoded by Ecoli_S20_assembly.RAST.CDS.1284 or Ecoli_S20_assembly.RAST.CDS.1284_mRNA.
- H+ [extracellular] + Glycolate [extracellular] <-> H+ [cytosol] + Glycolate [cytosol]. glycolate transport via proton symport reversible, encoded by Ecoli_S20_assembly.RAST.CDS.2577 or Ecoli_S20_assembly.RAST.CDS.2577_mRNA.
- H+ [extracellular] + L-Tyrosine [extracellular] <-> H+ [cytosol] + L-Tyrosine [cytosol]. TYRt6 (EC 2.A.3.1.-), encoded by (Ecoli_S20_assembly.RAST.CDS.1986 or Ecoli_S20_assembly.RAST.CDS.1986_mRNA) or (Ecoli_S20_assembly.RAST.CDS.5 or Ecoli_S20_assembly.RAST.CDS.5_mRNA).
- H+ [extracellular] + Urate [extracellular] <-> H+ [cytosol] + Urate [cytosol]. Uric acid permease, encoded by Ecoli_S20_assembly.RAST.CDS.2666 or Ecoli_S20_assembly.RAST.CDS.2666_mRNA.
- H2O [cytosol] + ATP [cytosol] + Vitamin B12 [extracellular] -> ADP [cytosol] + Phosphate [cytosol] + H+ [cytosol] + Vitamin B12 [cytosol]. Vitamin ABC transport, encoded by Ecoli_S20_assembly.RAST.CDS.211 and Ecoli_S20_assembly.RAST.CDS.2034 and Ecoli_S20_assembly.RAST.CDS.213.
- H2O [cytosol] + ATP [cytosol] + methanesulfonate [extracellular] -> ADP [cytosol] + Phosphate [cytosol] + H+ [cytosol] + methanesulfonate [cytosol]. methanesulfonate transport via ABC system, encoded by (Ecoli_S20_assembly.RAST.CDS.442 or Ecoli_S20_assembly.RAST.CDS.442_mRNA) and (Ecoli_S20_assembly.RAST.CDS.445 or Ecoli_S20_assembly.RAST.CDS.445_mRNA) and (Ecoli_S20_assembly.RAST.CDS.444 or Ecoli_S20_assembly.RAST.CDS.444_mRNA).
- H+ [extracellular] + Uracil [extracellular] <-> H+ [cytosol] + Uracil [cytosol]. Uracil permease (EC 2.A.40.-.-), encoded by Ecoli_S20_assembly.RAST.CDS.1802 or (Ecoli_S20_assembly.RAST.CDS.370 or Ecoli_S20_assembly.RAST.CDS.370_mRNA) or Ecoli_S20_assembly.RAST.CDS.1802.
- H2O [cytosol] + ATP [cytosol] + L-Glutamine [extracellular] -> ADP [cytosol] + Phosphate [cytosol] + L-Glutamine [cytosol] + H+ [cytosol]. ATP phosphohydrolase polar amino acid importing (EC 3.6.3.21, 7.4.2.1), encoded by (Ecoli_S20_assembly.RAST.CDS.572 or Ecoli_S20_assembly.RAST.CDS.572_mRNA) and (Ecoli_S20_assembly.RAST.CDS.571 or Ecoli_S20_assembly.RAST.CDS.571_mRNA) and (Ecoli_S20_assembly.RAST.CDS.573 or Ecoli_S20_assembly.RAST.CDS.573_mRNA).
- H+ [extracellular] + ocdca [extracellular] <-> H+ [cytosol] + ocdca [cytosol]. Octadecanoate transport via proton symport, encoded by Ecoli_S20_assembly.RAST.CDS.1546 or Ecoli_S20_assembly.RAST.CDS.1546_mRNA.
- K+ [cytosol] -> K+ [extracellular]. Potassium uptake (EC 1.A.1.-.-), encoded by Ecoli_S20_assembly.RAST.CDS.574.
- H+ [extracellular] + Thymine [extracellular] <-> H+ [cytosol] + Thymine [cytosol]. thymine transport in/out via proton symport, encoded by Ecoli_S20_assembly.RAST.CDS.370 or Ecoli_S20_assembly.RAST.CDS.370_mRNA.
- H+ [extracellular] + L-Rhamnose [extracellular] <-> H+ [cytosol] + L-Rhamnose [cytosol]. L-rhamnose transport via proton symport, encoded by Ecoli_S20_assembly.RAST.CDS.2882 or Ecoli_S20_assembly.RAST.CDS.2882_mRNA.
- H2O [cytosol] + ATP [cytosol] + Thiamin [extracellular] -> ADP [cytosol] + Phosphate [cytosol] + H+ [cytosol] + Thiamin [cytosol]. thiamine transport via ABC system (EC 7.6.2.p), encoded by (Ecoli_S20_assembly.RAST.CDS.1942 or Ecoli_S20_assembly.RAST.CDS.1942_mRNA) and (Ecoli_S20_assembly.RAST.CDS.1941 or Ecoli_S20_assembly.RAST.CDS.1941_mRNA) and (Ecoli_S20_assembly.RAST.CDS.1940 or Ecoli_S20_assembly.RAST.CDS.1940_mRNA).
- L-Phenylalanine [extracellular] + H+ [extracellular] <-> L-Phenylalanine [cytosol] + H+ [cytosol]. PHEt6 (EC 2.A.3.1.-), encoded by ((Ecoli_S20_assembly.RAST.CDS.4260 or Ecoli_S20_assembly.RAST.CDS.4260_mRNA) and (Ecoli_S20_assembly.RAST.CDS.1986 or Ecoli_S20_assembly.RAST.CDS.1986_mRNA)) or (Ecoli_S20_assembly.RAST.CDS.1986 or Ecoli_S20_assembly.RAST.CDS.1986_mRNA).
- H+ [extracellular] + L-Malate [extracellular] <-> H+ [cytosol] + L-Malate [cytosol]. Maltose permease MAL31 (EC 2.A.56.-.-), encoded by (Ecoli_S20_assembly.RAST.CDS.1097 or Ecoli_S20_assembly.RAST.CDS.1097_mRNA) or (Ecoli_S20_assembly.RAST.CDS.1082 or Ecoli_S20_assembly.RAST.CDS.1082_mRNA).
- 2 Phosphate [cytosol] + L-Fucose 1-phosphate [extracellular] <-> 2 Phosphate [extracellular] + L-Fucose 1-phosphate [cytosol]. Fucose 1-phosphate transport via phosphate antiport, encoded by Ecoli_S20_assembly.RAST.CDS.2329 or Ecoli_S20_assembly.RAST.CDS.2329_mRNA.
- H+ [extracellular] + Adenine [extracellular] <-> H+ [cytosol] + Adenine [cytosol]. adenine transport in via proton symport, encoded by (Ecoli_S20_assembly.RAST.CDS.2587 or Ecoli_S20_assembly.RAST.CDS.2587_mRNA) or (Ecoli_S20_assembly.RAST.CDS.2377 or Ecoli_S20_assembly.RAST.CDS.2377_mRNA) or (Ecoli_S20_assembly.RAST.CDS.2327 or Ecoli_S20_assembly.RAST.CDS.2327_mRNA).
- H2O [cytosol] + ATP [cytosol] + L-Cystine [extracellular] -> ADP [cytosol] + Phosphate [cytosol] + H+ [cytosol] + L-Cystine [cytosol]. L-cystine transport via ABC system (EC 3.A.1.3.-), encoded by (Ecoli_S20_assembly.RAST.CDS.3517 or Ecoli_S20_assembly.RAST.CDS.3517_mRNA) and (Ecoli_S20_assembly.RAST.CDS.3519 or Ecoli_S20_assembly.RAST.CDS.3519_mRNA) and (Ecoli_S20_assembly.RAST.CDS.3516 or Ecoli_S20_assembly.RAST.CDS.3516_mRNA).
- H2O [cytosol] + ATP [cytosol] + GSH [extracellular] -> ADP [cytosol] + Phosphate [cytosol] + GSH [cytosol] + H+ [cytosol]. Reduced glutathione via ABC system (periplasm) (EC 7.4.2.i), encoded by Ecoli_S20_assembly.RAST.CDS.552 and Ecoli_S20_assembly.RAST.CDS.553 and Ecoli_S20_assembly.RAST.CDS.551 and Ecoli_S20_assembly.RAST.CDS.550.